Retinol metabolism in Staphylococcus aureus 08BA02176
Subsystem of Path2Models BMID000000142372, a genome-scale metabolic model of Staphylococcus aureus 08BA02176. It holds 2 reactions and 1 gene.
The model assigns no subsystems; reactions are grouped by the KEGG pathway of their KEGG reaction, so a group may be only a fragment of its pathway. Arrows are two-way because the pipeline did not curate directions.

- H(+) + NADH(2-) + retinal ⇌ all-trans-retinol + NAD(+) in the intracellular. retinol:NAD+ oxidoreductase (EC 1.1.1.1, 1.1.1.105), encoded by C248_0689.
- H(+) + retinal + NADPH ⇌ all-trans-retinol + NADP(+) in the intracellular. retinol: NADP+ oxidoreductase (EC 1.1.1.-, 1.1.1.105, 1.1.1.300), encoded by C248_0689.